Mus musculus (SchroederLabWSU/ecMMU1868-TPS): Transport, nuclear
Organism: Mus musculus
135 reactions and 4 genes.

reaction | equation | compartment | EC | gene rule | PMID
1a25DHVITD3TRn: Tanslocation of 1-alpha,25-Dihydroxyvitamin D3 to nucleus | Calcitriol [cytoplasm] -> Calcitriol [nucleus] | several | - | - | -
4ABUTtcn: Transport of GABA | 4-Aminobutanoate [cytoplasm] -> 4-Aminobutanoate [nucleus] | several | - | - | -
ACNAMtn: N-acetylneuraminate nuclear import | N-Acetylneuraminate [cytoplasm] -> N-Acetylneuraminate [nucleus] | several | - | - | -
AMPtn: AMP transport via diffusion  cytosol to nucleus | Adenosine Monophosphate [nucleus] -> Adenosine Monophosphate [cytoplasm] | several | - | - | -
AMPtn_REV: AMP transport via diffusion  cytosol to nucleus (reversible) | Adenosine Monophosphate [cytoplasm] -> Adenosine Monophosphate [nucleus] | several | - | - | -
ATPtn: ATP diffusion in nucleus | Adenosine Triphosphate [cytoplasm] -> Adenosine Triphosphate [nucleus] | several | - | - | -
ATPtn_REV: ATP diffusion in nucleus (reversible) | Adenosine Triphosphate [nucleus] -> Adenosine Triphosphate [cytoplasm] | several | - | - | -
CMPACNAtn: CMP-Sia nuclear export | Cytidine-5'-Monophosphate-N-Acetyl-Beta-Neuraminate [nucleus] -> Cytidine-5'-Monophosphate-N-Acetyl-Beta-Neuraminate [cytoplasm] | several | - | - | -
COAtn: Coenzyme A transport  nuclear | Coenzyme A [cytoplasm] -> Coenzyme A [nucleus] | several | - | - | -
COAtn_REV: Coenzyme A transport  nuclear (reversible) | Coenzyme A [nucleus] -> Coenzyme A [cytoplasm] | several | - | - | -
H2O2tn: Hydrogen peroxide nuclear transport | Hydrogen Peroxide [cytoplasm] -> Hydrogen Peroxide [nucleus] | several | - | - | -
H2O2tn_REV: Hydrogen peroxide nuclear transport (reversible) | Hydrogen Peroxide [nucleus] -> Hydrogen Peroxide [cytoplasm] | several | - | - | -
H2Otn: H2O transport  nuclear | Water [nucleus] -> Water [cytoplasm] | several | - | - | -
H2Otn_REV: H2O transport  nuclear (reversible) | Water [cytoplasm] -> Water [nucleus] | several | - | - | -
HMR_1095: HMR 1095 | Proton [cytoplasm] -> Proton [nucleus] | several | - | - | -
HMR_1095_REV: HMR 1095 (reversible) | Proton [nucleus] -> Proton [cytoplasm] | several | - | - | -
HMR_2585_EXP_1: Prostaglandin-Endoperoxide Synthase | Proton + Nicotinamide Adenine Dinucleotide Phosphate - Reduced + Oxygen + Timnodonic Acid C20:5, N-3 -> 18R-Hydroxy-5Z,8Z,11Z,14Z,16E-Eicosapentaenoic Acid + Water + Nicotinamide Adenine Dinucleotide Phosphate | cytoplasm | - | Ptgs2 | -
HMR_2585_EXP_2: Prostaglandin-Endoperoxide Synthase | Proton + Nicotinamide Adenine Dinucleotide Phosphate - Reduced + Oxygen + Timnodonic Acid C20:5, N-3 -> 18R-Hydroxy-5Z,8Z,11Z,14Z,16E-Eicosapentaenoic Acid + Water + Nicotinamide Adenine Dinucleotide Phosphate | cytoplasm | - | Ptgs1 | -
HMR_9674: HMR 9674 | Diglyceride [nucleus] -> Diglyceride [cytoplasm] | several | - | - | -
NADtn: NAD transport  nuclear through pores | Nicotinamide Adenine Dinucleotide [nucleus] -> Nicotinamide Adenine Dinucleotide [cytoplasm] | several | - | - | -
NADtn_REV: NAD transport  nuclear through pores (reversible) | Nicotinamide Adenine Dinucleotide [cytoplasm] -> Nicotinamide Adenine Dinucleotide [nucleus] | several | - | - | -
NH4tn: Ammonia nuclear transport | Ammonium [cytoplasm] -> Ammonium [nucleus] | several | - | - | -
NH4tn_REV: Ammonia nuclear transport (reversible) | Ammonium [nucleus] -> Ammonium [cytoplasm] | several | - | - | -
O2tn: O2 transport (diffusion), nucleus | Oxygen [cytoplasm] -> Oxygen [nucleus] | several | - | - | -
O2tn_REV: O2 transport (diffusion), nucleus (reversible) | Oxygen [nucleus] -> Oxygen [cytoplasm] | several | - | - | -
PItn: Phosphate transport, nuclear | Orthophosphate [nucleus] -> Orthophosphate [cytoplasm] | several | - | - | -
PItn_REV: Phosphate transport, nuclear (reversible) | Orthophosphate [cytoplasm] -> Orthophosphate [nucleus] | several | - | - | -
UDPGALt2n: UDPgalactose Transport (Nuclear) | Uridine-5'-Diphosphate-D-Galactose [cytoplasm] -> Uridine-5'-Diphosphate-D-Galactose [nucleus] | several | - | - | -
r1459: Transport reaction | Diphosphate [cytoplasm] -> Diphosphate [nucleus] | several | - | - | -
r1459_REV: Transport reaction (reversible) | Diphosphate [nucleus] -> Diphosphate [cytoplasm] | several | - | - | -
35CGMPtn: 35cGMP nuclear transport | 3,5-Cyclic Guanosine Monophosphate [cytoplasm] -> 3,5-Cyclic Guanosine Monophosphate [nucleus] | several | - | - | -
35CGMPtn_REV: 35cGMP nuclear transport (reversible) | 3,5-Cyclic Guanosine Monophosphate [nucleus] -> 3,5-Cyclic Guanosine Monophosphate [cytoplasm] | several | - | - | -
ACCOAtn: Acetyl CoA transport  nuclear | Acetyl Coenzyme A [cytoplasm] -> Acetyl Coenzyme A [nucleus] | several | - | - | -
ACCOAtn_REV: Acetyl CoA transport  nuclear (reversible) | Acetyl Coenzyme A [nucleus] -> Acetyl Coenzyme A [cytoplasm] | several | - | - | -
ACHtn: Acetylcholin transport, nuclear trhough pores | Acetylcholine [nucleus] -> Acetylcholine [cytoplasm] | several | - | - | -
ACHtn_REV: Acetylcholin transport, nuclear trhough pores (reversible) | Acetylcholine [cytoplasm] -> Acetylcholine [nucleus] | several | - | - | -
BIOCYTtn: Biocytin transport, nuclear | Biocytin [cytoplasm] -> Biocytin [nucleus] | several | - | - | -
BIOCYTtn_REV: Biocytin transport, nuclear (reversible) | Biocytin [nucleus] -> Biocytin [cytoplasm] | several | - | - | -
BTNtn: Biotin transport, nuclear | Biotin [cytoplasm] -> Biotin [nucleus] | several | - | - | -
BTNtn_REV: Biotin transport, nuclear (reversible) | Biotin [nucleus] -> Biotin [cytoplasm] | several | - | - | -
CERT1tn: Ceramide Transport Protei | N-Acylsphingosine [cytoplasm] -> N-Acylsphingosine [nucleus] | several | - | - | -
CERT1tn_REV: Ceramide Transport Protei (reversible) | N-Acylsphingosine [nucleus] -> N-Acylsphingosine [cytoplasm] | several | - | - | -
CHOLPtn: Choline Phosphate Intracellular Transport | Choline Phosphate [cytoplasm] -> Choline Phosphate [nucleus] | several | - | - | -
CHOLPtn_REV: Choline Phosphate Intracellular Transport (reversible) | Choline Phosphate [nucleus] -> Choline Phosphate [cytoplasm] | several | - | - | -
CHOLtn: Choline transport, nuclear through pores | Choline [cytoplasm] -> Choline [nucleus] | several | - | - | -
CHOLtn_REV: Choline transport, nuclear through pores (reversible) | Choline [nucleus] -> Choline [cytoplasm] | several | - | - | -
CTPtn: CTP diffusion in nucleus | Cytidine-5'-Triphosphate [cytoplasm] -> Cytidine-5'-Triphosphate [nucleus] | several | - | - | -
CTPtn_REV: CTP diffusion in nucleus (reversible) | Cytidine-5'-Triphosphate [nucleus] -> Cytidine-5'-Triphosphate [cytoplasm] | several | - | - | -
CYTDtn: Cytidine  transport in nucleus | Cytidine [cytoplasm] -> Cytidine [nucleus] | several | - | - | -
CYTDtn_REV: Cytidine  transport in nucleus (reversible) | Cytidine [nucleus] -> Cytidine [cytoplasm] | several | - | - | -
DATPtn: DATP diffusion in nucleus | Deoxyadenosine Triphosphate [cytoplasm] -> Deoxyadenosine Triphosphate [nucleus] | several | - | - | -
DATPtn_REV: DATP diffusion in nucleus (reversible) | Deoxyadenosine Triphosphate [nucleus] -> Deoxyadenosine Triphosphate [cytoplasm] | several | - | - | -
DCTPtn: DCTP diffusion in nucleus | Deoxycytidine-5'-Triphosphate [cytoplasm] -> Deoxycytidine-5'-Triphosphate [nucleus] | several | - | - | -
DCTPtn_REV: DCTP diffusion in nucleus (reversible) | Deoxycytidine-5'-Triphosphate [nucleus] -> Deoxycytidine-5'-Triphosphate [cytoplasm] | several | - | - | -
DGTPtn: DGTP diffusion in nucleus | Deoxyguanosine-5'-Triphosphate [cytoplasm] -> Deoxyguanosine-5'-Triphosphate [nucleus] | several | - | - | -
DGTPtn_REV: DGTP diffusion in nucleus (reversible) | Deoxyguanosine-5'-Triphosphate [nucleus] -> Deoxyguanosine-5'-Triphosphate [cytoplasm] | several | - | - | -
DIDPtn: DIDP nuclear transport | Deoxyinosine-5'-Diphosphate [cytoplasm] -> Deoxyinosine-5'-Diphosphate [nucleus] | several | - | - | -
DIDPtn_REV: DIDP nuclear transport (reversible) | Deoxyinosine-5'-Diphosphate [nucleus] -> Deoxyinosine-5'-Diphosphate [cytoplasm] | several | - | - | -
DITPtn: DITP nuclear transport | Deoxyinosine-5'-Triphosphate [cytoplasm] -> Deoxyinosine-5'-Triphosphate [nucleus] | several | - | - | -
DITPtn_REV: DITP nuclear transport (reversible) | Deoxyinosine-5'-Triphosphate [nucleus] -> Deoxyinosine-5'-Triphosphate [cytoplasm] | several | - | - | -
DNADtn: DNAD transport, nuclear trhough pore | Deamino-Nad+ [cytoplasm] -> Deamino-Nad+ [nucleus] | several | - | - | -
DNADtn_REV: DNAD transport, nuclear trhough pore (reversible) | Deamino-Nad+ [nucleus] -> Deamino-Nad+ [cytoplasm] | several | - | - | -
DTDPtn: DTDP nuclear transport | Deoxythymidine-5'-Diphosphate [cytoplasm] -> Deoxythymidine-5'-Diphosphate [nucleus] | several | - | - | -
DTDPtn_REV: DTDP nuclear transport (reversible) | Deoxythymidine-5'-Diphosphate [nucleus] -> Deoxythymidine-5'-Diphosphate [cytoplasm] | several | - | - | -
DTTPtn: DTTP diffusion in nucleus | Deoxythymidine-5'-Triphosphate [cytoplasm] -> Deoxythymidine-5'-Triphosphate [nucleus] | several | - | - | -
DTTPtn_REV: DTTP diffusion in nucleus (reversible) | Deoxythymidine-5'-Triphosphate [nucleus] -> Deoxythymidine-5'-Triphosphate [cytoplasm] | several | - | - | -
DUDPtn: DUDP nuclear transport | Deoxyuridine-5'-Diphosphate [cytoplasm] -> Deoxyuridine-5'-Diphosphate [nucleus] | several | - | - | -
DUDPtn_REV: DUDP nuclear transport (reversible) | Deoxyuridine-5'-Diphosphate [nucleus] -> Deoxyuridine-5'-Diphosphate [cytoplasm] | several | - | - | -
DUMPtn: DUMP nuclear transport | Deoxyuridine-5'-Monophosphate [cytoplasm] -> Deoxyuridine-5'-Monophosphate [nucleus] | several | - | - | -
DUMPtn_REV: DUMP nuclear transport (reversible) | Deoxyuridine-5'-Monophosphate [nucleus] -> Deoxyuridine-5'-Monophosphate [cytoplasm] | several | - | - | -
DURItn: Deoxyuridine  transport in nucleus | Deoxyuridine [cytoplasm] -> Deoxyuridine [nucleus] | several | - | - | -
DURItn_REV: Deoxyuridine  transport in nucleus (reversible) | Deoxyuridine [nucleus] -> Deoxyuridine [cytoplasm] | several | - | - | -
GALSIDEtn: Galactocerebroside Intracellular Transport | D-Galactosyl-N-Acylsphingosine [cytoplasm] -> D-Galactosyl-N-Acylsphingosine [nucleus] | several | - | - | -
GALSIDEtn_REV: Galactocerebroside Intracellular Transport (reversible) | D-Galactosyl-N-Acylsphingosine [nucleus] -> D-Galactosyl-N-Acylsphingosine [cytoplasm] | several | - | - | -
GD1Atn: Transport of Gd1A | N-Acetylneuraminosyl-D-Galactosyl-N-Acetyl-D-Galactosaminyl-(N-Acetylneuraminosyl)-D-Galactosyl-D-Glucosylceramide Dianion [cytoplasm] -> N-Acetylneuraminosyl-D-Galactosyl-N-Acetyl-D-Galactosaminyl-(N-Acetylneuraminosyl)-D-Galactosyl-D-Glucosylceramide Dianion [nucleus] | several | - | - | -
GDA1tn: Transport of Gd1A | N-Acetylneuraminosyl-D-Galactosyl-N-Acetyl-D-Galactosaminyl-(N-Acetylneuraminosyl)-D-Galactosyl-D-Glucosylceramide Dianion [cytoplasm] -> Gda1 Hs [nucleus] | several | - | - | -
GDA1tn_REV: Transport of Gd1A (reversible) | Gda1 Hs [nucleus] -> N-Acetylneuraminosyl-D-Galactosyl-N-Acetyl-D-Galactosaminyl-(N-Acetylneuraminosyl)-D-Galactosyl-D-Glucosylceramide Dianion [cytoplasm] | several | - | - | -
GMPtn: GMP nuclear transport | Guanosine-5'-Monophosphate [cytoplasm] -> Guanosine-5'-Monophosphate [nucleus] | several | - | - | -
GMPtn_REV: GMP nuclear transport (reversible) | Guanosine-5'-Monophosphate [nucleus] -> Guanosine-5'-Monophosphate [cytoplasm] | several | - | - | -
HMR_0984: HMR 0984 | Arachidonate [cytoplasm] -> Arachidonate [nucleus] | several | - | - | -
HMR_0984_REV: HMR 0984 (reversible) | Arachidonate [nucleus] -> Arachidonate [cytoplasm] | several | - | - | -
HMR_6617: HMR 6617 | Reduced Thioredoxin [cytoplasm] -> Reduced Thioredoxin [nucleus] | several | - | - | -
HMR_6617_REV: HMR 6617 (reversible) | Reduced Thioredoxin [nucleus] -> Reduced Thioredoxin [cytoplasm] | several | - | - | -
HMR_6619: HMR 6619 | Oxidized Thioredoxin [cytoplasm] -> Oxidized Thioredoxin [nucleus] | several | - | - | -
HMR_6619_REV: HMR 6619 (reversible) | Oxidized Thioredoxin [nucleus] -> Oxidized Thioredoxin [cytoplasm] | several | - | - | -
HMR_8476_EXP_1: HMR 8476 | Deoxycytidine [cytoplasm] -> Deoxycytidine [nucleus] | several | - | Slc29a1 | -
HMR_8476_REV_EXP_1: HMR 8476 (reversible) | Deoxycytidine [nucleus] -> Deoxycytidine [cytoplasm] | several | - | Slc29a1 | -
HMR_8476_EXP_2: HMR 8476 | Deoxycytidine [cytoplasm] -> Deoxycytidine [nucleus] | several | - | Slc29a2 | -
HMR_8476_REV_EXP_2: HMR 8476 (reversible) | Deoxycytidine [nucleus] -> Deoxycytidine [cytoplasm] | several | - | Slc29a2 | -
HRETNtn: 4-hydroxyretinoic acid transport, Nuclear | 4 Hydroxy Retinoic Acid [cytoplasm] -> 4 Hydroxy Retinoic Acid [nucleus] | several | - | - | -
HRETNtn_REV: 4-hydroxyretinoic acid transport, Nuclear (reversible) | 4 Hydroxy Retinoic Acid [nucleus] -> 4 Hydroxy Retinoic Acid [cytoplasm] | several | - | - | -
IDPtn: IDP nuclear transport | Inosine-5'-Diphosphate [cytoplasm] -> Inosine-5'-Diphosphate [nucleus] | several | - | - | -
IDPtn_REV: IDP nuclear transport (reversible) | Inosine-5'-Diphosphate [nucleus] -> Inosine-5'-Diphosphate [cytoplasm] | several | - | - | -
ITPtn: ITP nuclear transport | Iinosine-5'-Triphosphate [cytoplasm] -> Iinosine-5'-Triphosphate [nucleus] | several | - | - | -
ITPtn_REV: ITP nuclear transport (reversible) | Iinosine-5'-Triphosphate [nucleus] -> Iinosine-5'-Triphosphate [cytoplasm] | several | - | - | -
LYStn: L-lysine transport, nuclear | L-Lysine [cytoplasm] -> L-Lysine [nucleus] | several | - | - | -
LYStn_REV: L-lysine transport, nuclear (reversible) | L-Lysine [nucleus] -> L-Lysine [cytoplasm] | several | - | - | -
MI14Ptn: Inositol 1,4-bisphosphate nuclear transport (diffusion) | (1R,2R,3R,4R,5R,6S)-2,3,5,6-Tetrahydroxy-4-(Phosphonatooxy)Cyclohexyl Phosphate [cytoplasm] -> (1R,2R,3R,4R,5R,6S)-2,3,5,6-Tetrahydroxy-4-(Phosphonatooxy)Cyclohexyl Phosphate [nucleus] | several | - | - | -
MI14Ptn_REV: Inositol 1,4-bisphosphate nuclear transport (diffusion) (reversible) | (1R,2R,3R,4R,5R,6S)-2,3,5,6-Tetrahydroxy-4-(Phosphonatooxy)Cyclohexyl Phosphate [nucleus] -> (1R,2R,3R,4R,5R,6S)-2,3,5,6-Tetrahydroxy-4-(Phosphonatooxy)Cyclohexyl Phosphate [cytoplasm] | several | - | - | -
MI1P_Dtn: Inositol 1-phosphate nuclear transport (diffusion) | 1D-Myo-Inositol 1-Phosphate [cytoplasm] -> 1D-Myo-Inositol 1-Phosphate [nucleus] | several | - | - | -
MI1P_Dtn_REV: Inositol 1-phosphate nuclear transport (diffusion) (reversible) | 1D-Myo-Inositol 1-Phosphate [nucleus] -> 1D-Myo-Inositol 1-Phosphate [cytoplasm] | several | - | - | -
MINOHPtn: Inositol hexakisphosphate nuclear transport  diffusion | Myo-Inositol Hexakisphosphate [cytoplasm] -> Myo-Inositol Hexakisphosphate [nucleus] | several | - | - | -
MINOHPtn_REV: Inositol hexakisphosphate nuclear transport  diffusion (reversible) | Myo-Inositol Hexakisphosphate [nucleus] -> Myo-Inositol Hexakisphosphate [cytoplasm] | several | - | - | -
NICRNTtn: NICRNT transport, nuclear trhough pore | Nicotinate D-Ribonucleotide [cytoplasm] -> Nicotinate D-Ribonucleotide [nucleus] | several | - | - | -
NICRNTtn_REV: NICRNT transport, nuclear trhough pore (reversible) | Nicotinate D-Ribonucleotide [nucleus] -> Nicotinate D-Ribonucleotide [cytoplasm] | several | - | - | -
NMNtn: NMN transport, nuclear trhough pore | Nicotinamide Ribotide [cytoplasm] -> Nicotinamide Ribotide [nucleus] | several | - | - | -
NMNtn_REV: NMN transport, nuclear trhough pore (reversible) | Nicotinamide Ribotide [nucleus] -> Nicotinamide Ribotide [cytoplasm] | several | - | - | -
O2Stn: Superoxide anion transport via diffusion (nucleus) | Superoxide [cytoplasm] -> Superoxide [nucleus] | several | - | - | -
O2Stn_REV: Superoxide anion transport via diffusion (nucleus) (reversible) | Superoxide [nucleus] -> Superoxide [cytoplasm] | several | - | - | -
ORETNtn: 4-oxo-retinoic acid transport, Nuclear | 4-Oxo-13-Cis-Retinoate [cytoplasm] -> 4-Oxo-13-Cis-Retinoate [nucleus] | several | - | - | -
ORETNtn_REV: 4-oxo-retinoic acid transport, Nuclear (reversible) | 4-Oxo-13-Cis-Retinoate [nucleus] -> 4-Oxo-13-Cis-Retinoate [cytoplasm] | several | - | - | -
ORETNtn2: 13-cis-4-oxo-retinoic acid transport, Nuclear | 13-Cis-Oxo-Retinoic Acid [cytoplasm] -> 13-Cis-Oxo-Retinoic Acid [nucleus] | several | - | - | -
ORETNtn2_REV: 13-cis-4-oxo-retinoic acid transport, Nuclear (reversible) | 13-Cis-Oxo-Retinoic Acid [nucleus] -> 13-Cis-Oxo-Retinoic Acid [cytoplasm] | several | - | - | -
PAIL45P_HStn: Phosphatidylinositol 4,5-bisphosphate nuclear transport (diffusion) | Phosphatidylinositol 4,5-Bisphosphate [cytoplasm] -> Phosphatidylinositol 4,5-Bisphosphate [nucleus] | several | - | - | -
PAIL45P_HStn_REV: Phosphatidylinositol 4,5-bisphosphate nuclear transport (diffusion) (reversible) | Phosphatidylinositol 4,5-Bisphosphate [nucleus] -> Phosphatidylinositol 4,5-Bisphosphate [cytoplasm] | several | - | - | -
PAIL4P_HStn: Phosphatidylinositol 4-phosphate nuclear transport (diffusion) | 1-Phosphatidyl-1D-Myo-Inositol 4-Phosphate [cytoplasm] -> 1-Phosphatidyl-1D-Myo-Inositol 4-Phosphate [nucleus] | several | - | - | -
PAIL4P_HStn_REV: Phosphatidylinositol 4-phosphate nuclear transport (diffusion) (reversible) | 1-Phosphatidyl-1D-Myo-Inositol 4-Phosphate [nucleus] -> 1-Phosphatidyl-1D-Myo-Inositol 4-Phosphate [cytoplasm] | several | - | - | -
PAIL_HStn: Phosphatidylinositol nuclear transport (diffusion) | 1-Phosphatidyl-1D-Myo-Inositol [cytoplasm] -> 1-Phosphatidyl-1D-Myo-Inositol [nucleus] | several | - | - | -
PAIL_HStn_REV: Phosphatidylinositol nuclear transport (diffusion) (reversible) | 1-Phosphatidyl-1D-Myo-Inositol [nucleus] -> 1-Phosphatidyl-1D-Myo-Inositol [cytoplasm] | several | - | - | -
PA_HStn: Phosphatidate transport, nuclear | Phosphatidate [cytoplasm] -> Phosphatidate [nucleus] | several | - | - | -
PA_HStn_REV: Phosphatidate transport, nuclear (reversible) | Phosphatidate [nucleus] -> Phosphatidate [cytoplasm] | several | - | - | -
PPMI12346Ptn: 5-diphosphatidylinositol pentakisphosphate nuclear transport (diffusion) | 5-Diphosphoinositol Pentakisphosphate [cytoplasm] -> 5-Diphosphoinositol Pentakisphosphate [nucleus] | several | - | - | -
PPMI12346Ptn_REV: 5-diphosphatidylinositol pentakisphosphate nuclear transport (diffusion) (reversible) | 5-Diphosphoinositol Pentakisphosphate [nucleus] -> 5-Diphosphoinositol Pentakisphosphate [cytoplasm] | several | - | - | -
RAtn: Retinoate transport, nuclear | All-Trans-Retinoate [cytoplasm] -> All-Trans-Retinoate [nucleus] | several | - | - | -
RAtn_REV: Retinoate transport, nuclear (reversible) | All-Trans-Retinoate [nucleus] -> All-Trans-Retinoate [cytoplasm] | several | - | - | -
RAtn3: 13-cis-retinoic acid transport, nuclear | 13-Cis-Retinoate [cytoplasm] -> 13-Cis-Retinoate [nucleus] | several | - | - | -
RAtn3_REV: 13-cis-retinoic acid transport, nuclear (reversible) | 13-Cis-Retinoate [nucleus] -> 13-Cis-Retinoate [cytoplasm] | several | - | - | -
SPHGNtn: Sphinganine Intracellular Transport | Sphinganine [cytoplasm] -> Sphinganine [nucleus] | several | - | - | -
SPHGNtn_REV: Sphinganine Intracellular Transport (reversible) | Sphinganine [nucleus] -> Sphinganine [cytoplasm] | several | - | - | -
SPHINGStn: Sphingosine Intracellular Transport | Sphingosine [cytoplasm] -> Sphingosine [nucleus] | several | - | - | -
SPHINGStn_REV: Sphingosine Intracellular Transport (reversible) | Sphingosine [nucleus] -> Sphingosine [cytoplasm] | several | - | - | -
UTPtn: UTP diffusion in nucleus | Uridine-5'-TrIphosphate [cytoplasm] -> Uridine-5'-TrIphosphate [nucleus] | several | - | - | -
UTPtn_REV: UTP diffusion in nucleus (reversible) | Uridine-5'-TrIphosphate [nucleus] -> Uridine-5'-TrIphosphate [cytoplasm] | several | - | - | -
Uritn: Uridine  transport in nucleus | Uridine [cytoplasm] -> Uridine [nucleus] | several | - | - | -
Uritn_REV: Uridine  transport in nucleus (reversible) | Uridine [nucleus] -> Uridine [cytoplasm] | several | - | - | -